One subsystem of unknown_taxon_SEED_model (freiburgermsu/CommScores), a genome-scale metabolic model of an organism or community that the file does not name: 7 reactions and 24 genes.
The model file names no subsystems; reactions are grouped by the subsystem or pathway that their identifiers have in BiGG, VMH, KEGG or MetaCyc, so a group may be only a fragment of its pathway.

1. dTTP:alpha-D-glucose-1-phosphate thymidylyltransferase, EC 2.7.7.24
   Glucose-1-phosphate + TTP -> PPi + dTDPglucose  (cytosol)
   Genes: PR1_S14_assembly.RAST.CDS.416 or PR1_S14_assembly.RAST.CDS.416_mRNA

2. dTDPglucose 4,6-hydro-lyase, EC 4.2.1.46
   dTDPglucose -> H2O + dTDP-4-oxo-6-deoxy-D-glucose  (cytosol)
   Genes: PR1_S14_assembly.RAST.CDS.415 or PR1_S14_assembly.RAST.CDS.415_mRNA

3. dTDP-4-dehydro-6-deoxy-D-glucose 3,5-epimerase, EC 5.1.3.13
   dTDP-4-oxo-6-deoxy-D-glucose <-> dTDP-4-oxo-L-rhamnose  (cytosol)
   Genes: PR1_S14_assembly.RAST.CDS.417 or PR1_S14_assembly.RAST.CDS.417_mRNA

4. dTDP-6-deoxy-L-mannose:NADP+ 4-oxidoreductase, EC 1.1.1.133
   NADP + dTDP-rhamnose <-> NADPH + H+ + dTDP-4-oxo-L-rhamnose  (cytosol)
   Genes: PR1_S14_assembly.RAST.CDS.2630 or PR1_S14_assembly.RAST.CDS.2630_mRNA or PR1_S14_assembly.RAST.CDS.418 or PR1_S14_assembly.RAST.CDS.418_mRNA

5. 1D myo Inositol 3 phosphate phosphohydrolase, EC 3.1.3.25
   H2O + Inositol 3-phosphate -> Phosphate + L-Inositol  (cytosol)
   Genes: PR1_S14_assembly.RAST.CDS.2017 or PR1_S14_assembly.RAST.CDS.2017_mRNA

6. myo-Inositol:NAD+ 2-oxidoreductase, EC 1.1.1.18
   NAD + L-Inositol <-> NADH + H+ + 2-Inosose  (cytosol)
   Genes: (PR1_S14_assembly.RAST.CDS.3055 or PR1_S14_assembly.RAST.CDS.3055_mRNA or PR1_S14_assembly.RAST.CDS.3136 or PR1_S14_assembly.RAST.CDS.3136_mRNA or PR1_S14_assembly.RAST.CDS.3990 or PR1_S14_assembly.RAST.CDS.3990_mRNA or PR1_S14_assembly.RAST.CDS.5772 or PR1_S14_assembly.RAST.CDS.5772_mRNA) or (PR1_S14_assembly.RAST.CDS.5773 or PR1_S14_assembly.RAST.CDS.5773_mRNA)

7. ATP:D-glucose 6-phosphotransferase, EC 2.7.1.1, 2.7.1.2
   ATP + D-Glucose <-> ADP + H+ + D-glucose-6-phosphate  (cytosol)
   Genes: PR1_S14_assembly.RAST.CDS.2126 or PR1_S14_assembly.RAST.CDS.2126_mRNA

Genes: PR1_S14_assembly.RAST.CDS.417, PR1_S14_assembly.RAST.CDS.417_mRNA, PR1_S14_assembly.RAST.CDS.415, PR1_S14_assembly.RAST.CDS.415_mRNA, PR1_S14_assembly.RAST.CDS.3055, PR1_S14_assembly.RAST.CDS.3055_mRNA, PR1_S14_assembly.RAST.CDS.3136, PR1_S14_assembly.RAST.CDS.3136_mRNA, PR1_S14_assembly.RAST.CDS.3990, PR1_S14_assembly.RAST.CDS.3990_mRNA, PR1_S14_assembly.RAST.CDS.5772, PR1_S14_assembly.RAST.CDS.5772_mRNA, PR1_S14_assembly.RAST.CDS.5773, PR1_S14_assembly.RAST.CDS.5773_mRNA, PR1_S14_assembly.RAST.CDS.416, PR1_S14_assembly.RAST.CDS.416_mRNA, PR1_S14_assembly.RAST.CDS.2017, PR1_S14_assembly.RAST.CDS.2017_mRNA, PR1_S14_assembly.RAST.CDS.2126, PR1_S14_assembly.RAST.CDS.2126_mRNA, PR1_S14_assembly.RAST.CDS.2630, PR1_S14_assembly.RAST.CDS.2630_mRNA, PR1_S14_assembly.RAST.CDS.418, PR1_S14_assembly.RAST.CDS.418_mRNA

Subsystem: Streptomycin biosynthesis